One subsystem of S1SBMLmodel (MolecularBioinformatics/NAD-GSMM), a genome-scale metabolic model of Homo sapiens: 3 reactions and 4 genes.

1. HOXG Heme + 3 NADPH + 3 Oxygen --> Globin + Biliverdin + CO + Fe2+ + 3 NADP + 3 H2O, EC 1.14.99.3
   5 H + 3 NADPH + 3 Oxygen + Heme => Biliverdin + CO + Fe2 + 3 H2O + 3 NADP  (unknownCompartment1)
   Genes: HMOX1 or HMOX2

2. BILIRED Biliverdin + NADPH + H+ --> Bilirubin + NADP+, EC 1.3.1.24
   Biliverdin + H + NADPH => Bilirubin + NADP  (unknownCompartment1)
   Genes: BLVRB

3. BILIRED2 MitoCore Biliverdin + NADH + H+ --> Bilirubin + NAD+, EC 1.3.1.24
   Biliverdin + H + NADH => Bilirubin + NAD  (unknownCompartment1)
   Genes: BLVRA

Subsystem: Haem Degradation